Glycolysis/Gluconeogenesis in an organism or community that the file does not name
Subsystem of Aphid Buchnera Hamiltonella multi-compartment model (na423/Aphid_symbiosis), a genome-scale metabolic model of an organism or community that the file does not name. It holds 5 reactions and 9 genes.

1. HAMIHAM_TPI, EC 5.3.1.1
   Glyceraldehyde 3-phosphate ⇌ Dihydroxyacetone phosphate  (hamiltonella)
   Genes: PROKKA_00625

2. HAMIHAM_GAPD, EC 1.2.1.12
   Glyceraldehyde 3-phosphate + NAD+ + Phosphate ⇌ 3-Phospho-D-glyceroyl phosphate + H+ + NADH  (hamiltonella)
   Genes: PROKKA_00653

3. HAMIHAM_PDH, EC 1.8.1.4, 1.2.4.1, 2.3.1.12
   CoA + NAD+ + Pyruvate → Acetyl-CoA + CO2 + NADH  (hamiltonella)
   Genes: PROKKA_01527 and PROKKA_01807 and (PROKKA_01311 or PROKKA_01808)

4. HAMIHAM_PFK, EC 2.7.1.11
   ATP + D-Fructose 6-phosphate → ADP + D-Fructose 1,6-bisphosphate + H+  (hamiltonella)
   Genes: PROKKA_01157

5. HAMIHAM_FBP, EC 3.1.3.11
   D-Fructose 1,6-bisphosphate + H2O → D-Fructose 6-phosphate + Phosphate  (hamiltonella)
   Genes: PROKKA_01695 or PROKKA_01722